A KEGG organism pathway
Organism: Lachnospiraceae bacterium JLR.KK008 (Prokaryotes > Bacteria > Clostridia > unclassified Lachnospiraceae)
The steps and any description are KEGG's general ones. This genome's genes are matched to them by orthology.
Only part of this genome's gene assignments is listed here.

## Reaction sequence 1 (genes listed for only part of it)
Step 1: D-Fructose 6-phosphate + D-Glyceraldehyde 3-phosphate <=> D-Erythrose 4-phosphate + D-Xylulose 5-phosphate (R01067, EC 2.2.1.1). Catalysed by transketolase: V1224_10550, V1224_12610, V1224_12615.
Step 2: D-Erythrose 4-phosphate + D-Fructose 6-phosphate <=> Sedoheptulose 7-phosphate + D-Glyceraldehyde 3-phosphate. Reaction R08575.
Step 3: Sedoheptulose 7-phosphate + D-Glyceraldehyde 3-phosphate <=> D-Ribose 5-phosphate + D-Xylulose 5-phosphate (R01641, EC 2.2.1.1). Catalysed by transketolase: V1224_10550, V1224_12610, V1224_12615.
Step 4: D-Xylulose 5-phosphate <=> D-Ribulose 5-phosphate. Reaction R01529.
Step 5: D-Ribulose 5-phosphate <=> D-Ribose 5-phosphate. D-Ribose 5-phosphate <=> D-Ribulose 5-phosphate (R01056, EC 5.3.1.6). Catalysed by ribose 5-phosphate isomerase B: rpiB (V1224_00530), rpiB (V1224_14730).

## Further reactions
- 2-Hydroxymuconate <=> gamma-Oxalocrotonate (R03966, EC 5.3.2.6). Catalysed by 4-oxalocrotonate tautomerase: dmpI (V1224_01320).
- 2-Hydroxy-5-methyl-cis,cis-muconate <=> 2-Oxo-5-methyl-cis-muconate (R05389, EC 5.3.2.6). Catalysed by 4-oxalocrotonate tautomerase: dmpI.
- Acetyl-CoA <=> Pyruvate. 2 Reduced ferredoxin + Acetyl-CoA + CO2 + 2 H+ <=> 2 Oxidized ferredoxin + Pyruvate + CoA (R01196, EC 1.2.7.1). Catalysed by pyruvate-ferredoxin/flavodoxin oxidoreductase: nifJ (V1224_06740).
- Acetyl-CoA <=> Pyruvate. Pyruvate + CoA + Oxidized flavodoxin <=> Acetyl-CoA + CO2 + Reduced flavodoxin (R10866, EC 1.2.8.1). Catalysed by pyruvate-ferredoxin/flavodoxin oxidoreductase: nifJ.
- Pyruvate <=> Phosphoenolpyruvate. ATP + Pyruvate + Orthophosphate <=> AMP + Phosphoenolpyruvate + Diphosphate (R00206, EC 2.7.9.1). Catalysed by pyruvate, orthophosphate dikinase: ppdK (V1224_14530).
- 2-Oxoglutarate <=> L-Glutamate. L-Glutamate + NADP+ + H2O <=> 2-Oxoglutarate + Ammonia + NADPH + H+ (R00248, EC 1.4.1.13, 1.4.1.4). Catalysed by glutamate dehydrogenase (NADP+): gdhA (V1224_05735); glutamate synthase (NADPH) large chain: gltB (V1224_03770).
- 3-Phospho-D-glyceroyl phosphate <=> D-Glyceraldehyde 3-phosphate. D-Glyceraldehyde 3-phosphate + Orthophosphate + NAD+ <=> 3-Phospho-D-glyceroyl phosphate + NADH + H+ (R01061, EC 1.2.1.12). Catalysed by glyceraldehyde 3-phosphate dehydrogenase (phosphorylating): gap (V1224_10700).
- Glycine <=> L-Serine. 5,10-Methylenetetrahydrofolate + Glycine + H2O <=> Tetrahydrofolate + L-Serine (R00945, EC 2.1.2.1). Catalysed by glycine hydroxymethyltransferase: glyA (V1224_04650).
- 2-Phospho-D-glycerate <=> Phosphoenolpyruvate. 2-Phospho-D-glycerate <=> Phosphoenolpyruvate + H2O (R00658, EC 4.2.1.11). Catalysed by enolase 1/2/3: eno (V1224_07030).
- D-Fructose 6-phosphate <=> alpha-D-Glucose 6-phosphate. alpha-D-Glucose 6-phosphate <=> D-Fructose 6-phosphate (R13199, EC 5.3.1.9). Catalysed by glucose-6-phosphate isomerase: V1224_15320.
- alpha-D-Glucose 6-phosphate <=> beta-D-Glucose 6-phosphate (R02739, EC 5.3.1.9). Catalysed by glucose-6-phosphate isomerase: V1224_15320.
- (3S)-3-Hydroxyadipyl-CoA <=> 3-Oxoadipyl-CoA. (3S)-3-Hydroxyadipyl-CoA + NAD+ <=> 3-Oxoadipyl-CoA + NADH + H+ (R06941, EC 1.1.1.157). Catalysed by 3-hydroxybutyryl-CoA dehydrogenase: V1224_04050.
- Acetyl phosphate <=> Acetyl-CoA. Acetyl-CoA + Orthophosphate <=> CoA + Acetyl phosphate (R00230, EC 2.3.1.8). Catalysed by phosphate acetyltransferase: pta (V1224_07290).
- 10-Formyltetrahydrofolate <=> 5,10-Methenyltetrahydrofolate. 5,10-Methenyltetrahydrofolate + H2O <=> 10-Formyltetrahydrofolate + H+ (R01655, EC 3.5.4.9). Catalysed by methylenetetrahydrofolate dehydrogenase (NADP+) / methenyltetrahydrofolate cyclohydrolase: folD (V1224_08940).
- 5,10-Methenyltetrahydrofolate <=> 5,10-Methylenetetrahydrofolate. 5,10-Methylenetetrahydrofolate + NADP+ <=> 5,10-Methenyltetrahydrofolate + NADPH (R01220, EC 1.5.1.5). Catalysed by methylenetetrahydrofolate dehydrogenase (NADP+) / methenyltetrahydrofolate cyclohydrolase: folD.
- 5,10-Methylenetetrahydrofolate <=> 5-Methyltetrahydrofolate. 5-Methyltetrahydrofolate + NAD+ <=> 5,10-Methylenetetrahydrofolate + NADH + H+ (R07168, EC 1.5.1.54). Catalysed by methylenetetrahydrofolate reductase (NADH): metF (V1224_04720).
- D-Galactonate <=> 2-Dehydro-3-deoxy-D-galactonate. D-Galactonate <=> 2-Dehydro-3-deoxy-D-galactonate + H2O (R03033, EC 4.2.1.6). Catalysed by galactonate dehydratase: dgoD (V1224_03725).
- L-Aspartate <=> 4-Phospho-L-aspartate. ATP + L-Aspartate <=> ADP + 4-Phospho-L-aspartate (R00480, EC 2.7.2.4). Catalysed by aspartate kinase: V1224_04705.
- 4-Phospho-L-aspartate <=> L-Aspartate 4-semialdehyde. L-Aspartate 4-semialdehyde + Orthophosphate + NADP+ <=> 4-Phospho-L-aspartate + NADPH + H+ (R02291, EC 1.2.1.11). Catalysed by aspartate-semialdehyde dehydrogenase: asd (V1224_09115).
- L-Ascorbate 6-phosphate <=> 3-Dehydro-L-gulonate 6-phosphate. L-Ascorbate 6-phosphate + H2O <=> 3-Dehydro-L-gulonate 6-phosphate (R07677, EC 3.1.1.-). Catalysed by L-ascorbate 6-phosphate lactonase: ulaG (V1224_15190).
- D-Fructose 6-phosphate <=> D-Fructose 1,6-bisphosphate. ATP + D-Fructose 6-phosphate <=> ADP + D-Fructose 1,6-bisphosphate (R00756, EC 2.7.1.11). Catalysed by 6-phosphofructokinase 1: pfkA (V1224_01535); ATP-dependent phosphofructokinase / diphosphate-dependent phosphofructokinase: V1224_00535.
- Sulfate <=> Adenylyl sulfate. ATP + Sulfate <=> Diphosphate + Adenylyl sulfate (R00529, EC 2.7.7.4). Catalysed by bifunctional enzyme CysN/CysC: cysC (V1224_10290); sulfate adenylyltransferase subunit 2: cysD (V1224_10295).
- Adenylyl sulfate <=> 3'-Phosphoadenylyl sulfate. ATP + Adenylyl sulfate <=> ADP + 3'-Phosphoadenylyl sulfate (R00509, EC 2.7.1.25). Catalysed by bifunctional enzyme CysN/CysC: cysC.
- Pyruvate <=> Phosphoenolpyruvate. ATP + Pyruvate <=> ADP + Phosphoenolpyruvate (R00200, EC 2.7.1.40). Catalysed by pyruvate kinase: pyk (V1224_00100).
- 3-Phosphonopyruvate <=> Phosphonoacetaldehyde. 3-Phosphonopyruvate <=> Phosphonoacetaldehyde + CO2 (R04053, EC 4.1.1.82). Catalysed by phosphonopyruvate decarboxylase: aepY (V1224_02260).
- Pyruvate <=> Acetyl-CoA. Acetyl-CoA + Formate <=> CoA + Pyruvate (R00212, EC 2.3.1.54). Catalysed by formate C-acetyltransferase: pflB (V1224_14770).
- (S)-3-Hydroxybutanoyl-CoA <=> Acetoacetyl-CoA. (S)-3-Hydroxybutanoyl-CoA + NADP+ <=> Acetoacetyl-CoA + NADPH + H+ (R01976, EC 1.1.1.157). Catalysed by 3-hydroxybutyryl-CoA dehydrogenase: V1224_04050.
- L-Glutamate <=> L-Glutamine. 2 L-Glutamate + NADP+ <=> L-Glutamine + 2-Oxoglutarate + NADPH + H+ (R00114, EC 1.4.1.13). Catalysed by glutamate synthase (NADPH) large chain: gltB.
- L-Glutamate <=> L-Glutamyl-tRNA(Glu). tRNA(Glu) + L-Glutamate + ATP <=> L-Glutamyl-tRNA(Glu) + Diphosphate + AMP (R05578, EC 6.1.1.17). Catalysed by glutamyl-tRNA synthetase: gltX (V1224_08140).
- L-Glutamyl-tRNA(Glu) <=> (S)-4-Amino-5-oxopentanoate. L-Glutamyl-tRNA(Glu) + NADPH + H+ <=> (S)-4-Amino-5-oxopentanoate + tRNA(Glu) + NADP+ (R04109, EC 1.2.1.70). Catalysed by glutamyl-tRNA reductase: hemA (V1224_06765).
- (S)-4-Amino-5-oxopentanoate <=> 5-Aminolevulinate. 5-Aminolevulinate <=> (S)-4-Amino-5-oxopentanoate (R02272, EC 5.4.3.8). Catalysed by glutamate-1-semialdehyde 2,1-aminomutase: hemL (V1224_05330).
- 5-Aminolevulinate <=> Porphobilinogen. 2 5-Aminolevulinate <=> Porphobilinogen + 2 H2O (R00036, EC 4.2.1.24). Catalysed by porphobilinogen synthase: hemB (V1224_06785).
- Porphobilinogen <=> Hydroxymethylbilane. 4 Porphobilinogen + H2O <=> Hydroxymethylbilane + 4 Ammonia (R00084, EC 2.5.1.61). Catalysed by hydroxymethylbilane synthase: hemC (V1224_06775).
- Hydroxymethylbilane <=> Uroporphyrinogen III. Hydroxymethylbilane <=> Uroporphyrinogen III + H2O (R03165, EC 4.2.1.75). Catalysed by uroporphyrinogen III methyltransferase / synthase: cobA (V1224_06780).
- Uroporphyrinogen III <=> Precorrin 2. 2 S-Adenosyl-L-methionine + Uroporphyrinogen III <=> 2 S-Adenosyl-L-homocysteine + Precorrin 2 (R03194, EC 2.1.1.107). Catalysed by uroporphyrinogen III methyltransferase / synthase: cobA.
- D-Fructose 6-phosphate <=> D-Fructose 1,6-bisphosphate. Diphosphate + D-Fructose 6-phosphate <=> Orthophosphate + D-Fructose 1,6-bisphosphate (R00764, EC 2.7.1.90). Catalysed by ATP-dependent phosphofructokinase / diphosphate-dependent phosphofructokinase: V1224_00535.
- L-Serine <=> O-Acetyl-L-serine. L-Serine + Acetyl-CoA <=> O-Acetyl-L-serine + CoA (R00586, EC 2.3.1.30). Catalysed by serine O-acetyltransferase: epsC (V1224_06600).
- Hydrogen sulfide + O-Acetyl-L-serine <=> Acetate + L-Cysteine. O-Acetyl-L-serine + Hydrogen sulfide <=> L-Cysteine + Acetate (R00897, EC 2.5.1.47). Catalysed by cysteine synthase: cysK (V1224_11555).
- L-Serine <=> 5,10-Methylenetetrahydromethanopterin. L-Serine + 5,6,7,8-Tetrahydromethanopterin <=> 5,10-Methylenetetrahydromethanopterin + Glycine + H2O (R09099, EC 2.1.2.1). Catalysed by glycine hydroxymethyltransferase: glyA.
- 2-Phospho-D-glycerate <=> 3-Phospho-D-glycerate (R01518, EC 5.4.2.12). Catalysed by 2,3-bisphosphoglycerate-independent phosphoglycerate mutase: gpmI (V1224_07005).
- alpha-D-Glucose 6-phosphate <=> beta-D-Fructose 6-phosphate (R02740, EC 5.3.1.9). Catalysed by glucose-6-phosphate isomerase: V1224_15320.
- L-Aspartate 4-semialdehyde <=> (2S,4S)-4-Hydroxy-2,3,4,5-tetrahydrodipicolinate. L-Aspartate 4-semialdehyde + Pyruvate <=> (2S,4S)-4-Hydroxy-2,3,4,5-tetrahydrodipicolinate + H2O (R10147, EC 4.3.3.7). Catalysed by 4-hydroxy-tetrahydrodipicolinate synthase: dapA (V1224_05360).
- Butanoyl-CoA <=> Crotonoyl-CoA. Butanoyl-CoA + FAD <=> FADH2 + Crotonoyl-CoA (R01175, EC 1.3.8.1). Catalysed by butyryl-CoA dehydrogenase: V1224_04055.
- O-Phospho-L-homoserine <=> L-Threonine. O-Phospho-L-homoserine + H2O <=> L-Threonine + Orthophosphate (R01466, EC 4.2.3.1). Catalysed by threonine synthase: thrC (V1224_07430).
- L-Homoserine <=> O-Succinyl-L-homoserine. Succinyl-CoA + L-Homoserine <=> CoA + O-Succinyl-L-homoserine (R01777, EC 2.3.1.46). Catalysed by homoserine O-succinyltransferase/O-acetyltransferase: metA (V1224_10045).
- LL-2,6-Diaminoheptanedioate <=> meso-2,6-Diaminoheptanedioate (R02735, EC 5.1.1.7). Catalysed by diaminopimelate epimerase: dapF (V1224_03115).
- D-Allose 6-phosphate <=> D-Allulose 6-phosphate (R09030, EC 5.3.1.6). Catalysed by ribose 5-phosphate isomerase B: rpiB.
- O-Phospho-L-serine <=> 3-Phosphonooxypyruvate. O-Phospho-L-serine + 2-Oxoglutarate <=> 3-Phosphonooxypyruvate + L-Glutamate (R04173, EC 2.6.1.52). Catalysed by phosphoserine aminotransferase: serC (V1224_08985).
- 2,3,4,5-Tetrahydrodipicolinate <=> (2S,4S)-4-Hydroxy-2,3,4,5-tetrahydrodipicolinate. 2,3,4,5-Tetrahydrodipicolinate + NAD+ + H2O <=> (2S,4S)-4-Hydroxy-2,3,4,5-tetrahydrodipicolinate + NADH + H+ (R04198, EC 1.17.1.8). Catalysed by 4-hydroxy-tetrahydrodipicolinate reductase: dapB (V1224_05375).
- 2,3,4,5-Tetrahydrodipicolinate <=> (2S,4S)-4-Hydroxy-2,3,4,5-tetrahydrodipicolinate. 2,3,4,5-Tetrahydrodipicolinate + NADP+ + H2O <=> (2S,4S)-4-Hydroxy-2,3,4,5-tetrahydrodipicolinate + NADPH + H+ (R04199, EC 1.17.1.8). Catalysed by 4-hydroxy-tetrahydrodipicolinate reductase: dapB.

This pathway is Microbial metabolism in diverse environments - Lachnospiraceae bacterium JLR.KK008.
KEGG pathway lbp01120
Class: Pathway map

## Modules complete in this genome
- Phosphate acetyltransferase-acetate kinase pathway, acetyl-CoA => acetate (M00579)
